One subsystem of The Consensus Genome-Scale Metabolic Model of Yeast (hongzhonglu/digital_cell_course), a genome-scale metabolic model of Saccharomyces cerevisiae S288C: 14 reactions and 1 gene.

- H2O [cytoplasm] <-> H2O [vacuolar membrane]. H2O transport, cytoplasm-vacuolar membrane, no gene assigned.
- phosphate [cytoplasm] <-> phosphate [vacuolar membrane]. phosphate transport, cytoplasm-vacuolar membrane, encoded by PHO91 [YNR013C].
- H+ [cytoplasm] <-> H+ [vacuolar membrane]. H+ transport, cytoplasm-vacuolar membrane, no gene assigned.
- ATP [cytoplasm] <-> ATP [vacuolar membrane]. ATP transport, cytoplasm-vacuolar membrane, no gene assigned.
- ADP [cytoplasm] <-> ADP [vacuolar membrane]. ADP transport, cytoplasm-vacuolar membrane, no gene assigned.
- carbon dioxide [cytoplasm] <-> carbon dioxide [vacuolar membrane]. carbon dioxide transport, cytoplasm-vacuolar membrane, no gene assigned.
- 1-phosphatidyl-1D-myo-inositol 3,5-bisphosphate (1-16:0, 2-16:1) [vacuolar membrane] <-> 1-phosphatidyl-1D-myo-inositol 3,5-bisphosphate (1-16:0, 2-16:1) [cytoplasm]. 1-phosphatidyl-1D-myo-inositol 3,5-bisphosphate (1-16:0, 2-16:1) transport, vacuolar membrane-cytoplasm, no gene assigned.
- 1-phosphatidyl-1D-myo-inositol 3,5-bisphosphate (1-16:1, 2-16:1) [vacuolar membrane] <-> 1-phosphatidyl-1D-myo-inositol 3,5-bisphosphate (1-16:1, 2-16:1) [cytoplasm]. 1-phosphatidyl-1D-myo-inositol 3,5-bisphosphate (1-16:1, 2-16:1) transport, vacuolar membrane-cytoplasm, no gene assigned.
- 1-phosphatidyl-1D-myo-inositol 3,5-bisphosphate (1-18:0, 2-16:1) [vacuolar membrane] <-> 1-phosphatidyl-1D-myo-inositol 3,5-bisphosphate (1-18:0, 2-16:1) [cytoplasm]. 1-phosphatidyl-1D-myo-inositol 3,5-bisphosphate (1-18:0, 2-16:1) transport, vacuolar membrane-cytoplasm, no gene assigned.
- 1-phosphatidyl-1D-myo-inositol 3,5-bisphosphate (1-18:1, 2-16:1) [vacuolar membrane] <-> 1-phosphatidyl-1D-myo-inositol 3,5-bisphosphate (1-18:1, 2-16:1) [cytoplasm]. 1-phosphatidyl-1D-myo-inositol 3,5-bisphosphate (1-18:1, 2-16:1) transport, vacuolar membrane-cytoplasm, no gene assigned.
- 1-phosphatidyl-1D-myo-inositol 3,5-bisphosphate (1-16:0, 2-18:1) [vacuolar membrane] <-> 1-phosphatidyl-1D-myo-inositol 3,5-bisphosphate (1-16:0, 2-18:1) [cytoplasm]. 1-phosphatidyl-1D-myo-inositol 3,5-bisphosphate (1-16:0, 2-18:1) transport, vacuolar membrane-cytoplasm, no gene assigned.
- 1-phosphatidyl-1D-myo-inositol 3,5-bisphosphate (1-16:1, 2-18:1) [vacuolar membrane] <-> 1-phosphatidyl-1D-myo-inositol 3,5-bisphosphate (1-16:1, 2-18:1) [cytoplasm]. 1-phosphatidyl-1D-myo-inositol 3,5-bisphosphate (1-16:1, 2-18:1) transport, vacuolar membrane-cytoplasm, no gene assigned.
- 1-phosphatidyl-1D-myo-inositol 3,5-bisphosphate (1-18:0, 2-18:1) [vacuolar membrane] <-> 1-phosphatidyl-1D-myo-inositol 3,5-bisphosphate (1-18:0, 2-18:1) [cytoplasm]. 1-phosphatidyl-1D-myo-inositol 3,5-bisphosphate (1-18:0, 2-18:1) transport, vacuolar membrane-cytoplasm, no gene assigned.
- 1-phosphatidyl-1D-myo-inositol 3,5-bisphosphate (1-18:1, 2-18:1) [vacuolar membrane] <-> 1-phosphatidyl-1D-myo-inositol 3,5-bisphosphate (1-18:1, 2-18:1) [cytoplasm]. 1-phosphatidyl-1D-myo-inositol 3,5-bisphosphate (1-18:1, 2-18:1) transport, vacuolar membrane-cytoplasm, no gene assigned.

Subsystem: Transport [c, vm]